Cardiolipin Biosynthesis CL(13:0/a-15:0/19:0/22:0) (SMP0270910)

Organism: Mus musculus
Category: Metabolite Pathway / Metabolic

Description
Cardiolipin (CL) is an important component of the inner mitochondrial membrane where it constitutes about 20% of the total lipid composition. It is essential for the optimal function of numerous enzymes that are involved in mitochondrial energy metabolism (Wikipedia). Cardiolipin biosynthesis occurs mainly in the mitochondria, but there also exists an alternative synthesis route for CDP-diacylglycerol that takes place in the endoplasmic reticulum. This second route may supplement this pathway. All membrane-localized enzymes are coloured dark green in the image. First, dihydroxyacetone phosphate (or glycerone phosphate) from glycolysis is used by the cytosolic enzyme glycerol-3-phosphate dehydrogenase [NAD(+)] to synthesize sn-glycerol 3-phosphate. Second, the mitochondrial outer membrane enzyme glycerol-3-phosphate acyltransferase esterifies an acyl-group to the sn-1 position of sn-glycerol 3-phosphate to form 1-acyl-sn-glycerol 3-phosphate (lysophosphatidic acid or LPA). Third, the enzyme 1-acyl-sn-glycerol-3-phosphate acyltransferase converts LPA into phosphatidic acid (PA or 1,2-diacyl-sn-glycerol 3-phosphate) by esterifying an acyl-group to the sn-2 position of the glycerol backbone. PA is then transferred to the inner mitochondrial membrane to continue cardiolipin synthesis. Fourth, magnesium-dependent phosphatidate cytidylyltransferase catalyzes the conversion of PA into CDP-diacylglycerol. Fifth, CDP-diacylglycerol--glycerol-3-phosphate 3-phosphatidyltransferase synthesizes phosphatidylglycerophosphate (PGP). Sixth, phosphatidylglycerophosphatase and protein-tyrosine phosphatase dephosphorylates PGP to form phosphatidylglycerol (PG). Last, cardiolipin synthase catalyzes the synthesis of cardiolipin by transferring a phosphatidyl group from a second CDP-diacylglycerol to PG. It requires a divalent metal cation cofactor.

References
PMID 3027100, PMID 3755721, PMID 3015943, PMID 1721057, PMID 16682971, PMID 16141072